Galactose metabolism in Candidatus Kinetoplastibacterium desouzaii TCC079E
Subsystem of Path2Models BMID000000142803, a genome-scale metabolic model of Candidatus Kinetoplastibacterium desouzaii TCC079E. It holds 2 reactions and 2 genes.
The model assigns no subsystems; reactions are grouped by the KEGG pathway of their KEGG reaction, so a group may be only a fragment of its pathway. Arrows are two-way because the pipeline did not curate directions.

reaction | equation | compartment | EC | gene rule | PMID
alpha-D-Glucose 1-phosphate 1,6-phosphomutase | alpha-D-glucose 6-phosphate(2-) ⇌ alpha-D-glucose 1-phosphate(2-) | intracellular | 5.4.2.10, 5.4.2.2, 5.4.2.5, 5.4.2.6, 5.4.2.8 | CDSE_0307 | -
UTP:alpha-D-glucose-1-phosphate uridylyltransferase | H(+) + diphosphate(3-) + UDP-D-glucose(2-) ⇌ H(+) + UTP (3-) + alpha-D-glucose 1-phosphate(2-) | intracellular | 2.7.7.9 | CDSE_0835 | -

Genes: CDSE_0307, CDSE_0835